One subsystem of SRR9220134.asm1 (Gibbons-Lab/2021_microbiome_course_data), a genome-scale metabolic model of an organism or community that the file does not name: 9 reactions and 6 genes.
The model file names no subsystems; reactions are grouped by the subsystem or pathway that their identifiers have in BiGG, VMH, KEGG or MetaCyc, so a group may be only a fragment of its pathway.

- 4 Hydroxyphenylacetic acid C8H8O3 + H+ + Nicotinamide adenine dinucleotide - reduced + O2 → 3-4-Dihydroxyphenylacetate + H2O + Nicotinamide adenine dinucleotide in the cytosol. 4 hydroxyphenylacetate 3 monooxygenase nadh (EC 1.14.14.9), encoded by k141_215_128. Rhea 16681, 16682; KEGG R02698; MetaNetX MNXR137947.
- 3-4-Dihydroxyphenylacetate + O2 → 2-Hydroxy-5-carboxymethylmuconate-Semialdehyde + H+ in the cytosol. 3 4 dihydroxyphenylacetate 2 3 dioxygenase (EC 1.13.11.15), no gene assigned. Rhea 15633, 15634; KEGG R03303; MetaNetX MNXR94835.
- 2-Hydroxy-5-carboxymethylmuconate-Semialdehyde + H2O + Nicotinamide adenine dinucleotide → 5-Carboxymethyl-2-hydroxymuconate + 2 H+ + Nicotinamide adenine dinucleotide - reduced in the cytosol. 4 carboxy 2 hydroxymuconate 6 semialdehyde dehydrogenase (EC 1.1.1.312, 1.2.1.60), encoded by k141_109_54 or k141_74_4. Rhea 15681, 15682; KEGG R04418; MetaNetX MNXR94997.
- 5-Carboxymethyl-2-hydroxymuconate → 5-Carboxy-2-oxohept-3-enedioate in the cytosol. 5 carboxymethyl 2 hydroxymuconate delta isomerase (EC 5.3.3.10), no gene assigned. KEGG R04379; MetaNetX MNXR142618.
- 5-Carboxy-2-oxohept-3-enedioate + H+ → 2-Hydroxyhepta-2-4-dienedioate + CO2 in the cytosol. 5 carboxy 2 oxohept 3 enedioate decarboxylation, encoded by k141_12_11. MetaNetX MNXR142617.
- 2-Hydroxyhepta-2-4-dienedioate + H2O → 4-Hydroxy-2-ketopimelate in the cytosol. 2hh24dd hydratase, encoded by k141_229_9. MetaNetX MNXR94799.
- 4-Hydroxy-2-ketopimelate → Pyruvate + Succinic semialdehyde in the cytosol. 4h2kpi Lyase (EC 4.1.2.52), encoded by k141_110_60. Rhea 25788, 25789; KEGG R01645; MetaNetX MNXR95000.
- 4-Hydroxyphenylacetate + H+ + Nicotinamide adenine dinucleotide - reduced + O2 → 3-4-Dihydroxyphenylacetate + H2O + Nicotinamide adenine dinucleotide in the cytosol. 4 hydroxyphenylacetate 3 monooxygenase nadh (EC 1.14.14.9), encoded by k141_215_128. MetaNetX MNXR95019.
- 3-4-Dihydroxyphenylacetate + O2 → 2-Hydroxy-5-carboxymethylmuconate-Semialdehyde + H+ in the cytosol. 3 4 dihydroxyphenylacetate 2 3 dioxygenase (EC 1.13.11.15), no gene assigned. Rhea 15633, 15634; KEGG R03303; MetaNetX MNXR94835.

Subsystem: 4 hydroxyphenylacetate catabolism